One subsystem of AGORA2 Lactobacillus fermentum ATCC 14931, a genome-scale metabolic model of Lactobacillus fermentum ATCC 14931, version 2.01: 18 reactions and 23 genes.
Reactions are grouped by the subsystem they have in other AGORA2 strains.

reaction | equation | compartment | EC | gene rule | PMID
acetylornithine transaminase | N(2)-acetyl-L-ornithine + 2-Oxoglutarate <-> 2-acetamido-5-oxopentanoate + L-glutamate | cytoplasm | 2.6.1.11 | 525325.3.537_7.peg | -
glutamate 5-kinase | ATP + L-glutamate -> ADP + L-Glutamate 5-phosphate | cytoplasm | 2.7.2.11 | 525325.3.1339.peg | -
Glutamate-5-semialdehyde dehydrogenase, reversible | L-Glutamate 5-phosphate + H+ + NADPH <-> L-Glutamate 5-semialdehyde + NADP+ + phosphate | cytoplasm | 1.2.1.41 | 525325.3.1340.peg | -
ornithine transacetylase | N(2)-acetyl-L-ornithine + L-glutamate <-> N-acetyl-L-glutamate(2-) + Ornithine | cytoplasm | 2.3.1.35 | 525325.3.711_17.peg or 525325.3.988_17.peg | -
acetylglutamate kinase | N-acetyl-L-glutamate(2-) + ATP -> N-acetyl-L-gamma-glutamyl phosphate(3-) + ADP | cytoplasm | 2.7.2.8 | 525325.3.538_19_1.peg or 525325.3.539_19_1.peg | -
ornithine cyclodeaminase | Ornithine -> Ammonium + L-proline | cytoplasm | 4.3.1.12 | 525325.3.1072.peg | -
L-ProlineNADP+ 5-oxidoreductase | NADP+ + L-proline <-> 1-Pyrroline-5-carboxylate + 2 H+ + NADPH | cytoplasm | 1.5.1.2 | 525325.3.peg.1624 | -
L-ProlineNAD+ 5-Oxidoreductase | NAD+ + L-proline -> 1-Pyrroline-5-carboxylate + 2 H+ + NADH | cytoplasm | 1.5.1.2, 1.5.99.8 | 525325.3.peg.1624 | -
allophanate hydrolase | Allophanate + H2O + 3 H+ -> 2 CO2 + 2 Ammonium | cytoplasm | 3.5.1.54 | 525325.3.peg.312 and 525325.3.peg.313 | -
amidase | 4-Guanidinobutanamide + H2O -> 4-Guanidinobutanoate + Ammonium | cytoplasm | 3.5.1.4 | 525325.3.peg.792 | -
amidase | H2O + 2-Phenylacetamide -> Ammonium + phenylacetate | cytoplasm | 3.5.1.4 | 525325.3.peg.792 | -
amidase | Acetamide + H2O -> Acetate + Ammonium | cytoplasm | 3.5.1.4 | 525325.3.peg.792 | -
amidase | Acrylamide + H2O -> acrylate + Ammonium | cytoplasm | 3.5.1.4 | 525325.3.peg.792 | -
Arginine deiminase | L-arginine + H2O -> L-citrulline + Ammonium | cytoplasm | 3.5.3.6 | 525325.3.peg.1704 | -
Carbamate kinase | ATP + CO2 + Ammonium -> ADP + Carbamoyl phosphate + 2 H+ | cytoplasm | - | 525325.3.peg.1496 and 525325.3.peg.1705 | -
N-acetylornithine carbamoyltransferase | N(2)-acetyl-L-ornithine + Carbamoyl phosphate -> N-Acetyl-L-citrulline + phosphate | cytoplasm | 2.1.3.9 | 525325.3.peg.1706 | -
L-Erythro-4-Hydroxyglutamate:2-Oxoglutarate Aminotransferase | 2-Oxoglutarate + erythro-4-hydroxy-L-glutamate(1-) -> 4-hydroxy-2-oxoglutarate(2-) + L-glutamate | cytoplasm | 2.6.1.1 | 525325.3.peg.1056 or 525325.3.peg.1071 or 525325.3.peg.1247 or 525325.3.peg.1299 or 525325.3.peg.1713 or 525325.3.peg.991 | -
methylthioadenosine nucleosidase | 5-Methylthioadenosine + H2O -> 5-Methylthio-D-ribose + Adenine | cytoplasm | 3.2.2.16 | 525325.3.peg.388 | -

Subsystem: Arginine and proline metabolism